AGORA2 Bacillus atrophaeus C89: Terpenoid backbone biosynthesis
Organism: Bacillus atrophaeus C89
20 reactions and 19 genes.

reaction | equation | compartment | EC | gene rule | PMID
DXPS: 1-deoxy-D-xylulose 5-phosphate synthase | Glyceraldehyde 3-phosphate + H+ + Pyruvate -> CO2 + 1-deoxy-D-xylulose 5-phosphate | cytosol | 4.1.3.37 | 334727.3.597.peg | -
DXPRIr: 1-deoxy-D-xylulose reductoisomerase, reversible | 1-deoxy-D-xylulose 5-phosphate + H+ + NADPH <-> 2-C-methyl-D-erythritol 4-phosphate + NADP+ | cytosol | 1.1.1.267 | UY9_RS19375 or WP_003328908.1 | -
MEPCT: 2-C-methyl-D-erythritol 4-phosphate cytidylyltransferase | 2-C-methyl-D-erythritol 4-phosphate + CTP + H+ -> 4-(cytidine 5-diphospho)-2-C-methyl-D-erythritol + Diphosphate | cytosol | 2.7.7.60 | UY9_RS16390 or WP_003328313.1 | -
CDPMEK: 4-(cytidine 5-diphospho)-2-C-methyl-D-erythritol kinase | 4-(cytidine 5-diphospho)-2-C-methyl-D-erythritol + ATP -> 2-phospho-4-(cytidine 5-diphospho)-2-C-methyl-D-erythritol + ADP + H+ | cytosol | 2.7.1.148 | UY9_RS17520 | -
MECDPS: 2-C-methyl-D-erythritol 2,4-cyclodiphosphate synthase | 2-phospho-4-(cytidine 5-diphospho)-2-C-methyl-D-erythritol -> 2-C-methyl-D-erythritol 2,4-cyclodiphosphate + CMP | cytosol | 4.6.1.12 | ispF or UY9_RS16385 | -
MECDPDH2: 2C-methyl-D-erythritol 2,4 cyclodiphosphate dehydratase | 2-C-methyl-D-erythritol 2,4-cyclodiphosphate + NADH -> 1-hydroxy-2-methyl-2-(E)-butenyl 4-diphosphate + H2O + NAD+ | cytosol | 1.17.7.1 | UY9_RS02385 | -
DMPPS: 1-hydroxy-2-methyl-2-(E)-butenyl 4-diphosphate reductase (dmpp) | 1-hydroxy-2-methyl-2-(E)-butenyl 4-diphosphate + H+ + NADH -> Dimethylallyl diphosphate + H2O + NAD+ | cytosol | 1.17.1.2 | UY9_RS02340 or AAHT65_RS19990 | -
DMPPS2r: 4-hydroxy-3-methylbut-2-enyl diphosphate reductase (NADP), reversible | 1-hydroxy-2-methyl-2-(E)-butenyl 4-diphosphate + H+ + NADPH <-> Dimethylallyl diphosphate + H2O + NADP+ | cytosol | 1.17.1.2 | UY9_RS02340 or AAHT65_RS19990 | -
LCNGDMAT: dimethylallyl-diphosphate:leachianone-G 2-dimethylallyltransferase | Dimethylallyl diphosphate + Leachianone G <-> Diphosphate + Sophoraflavanone G | cytosol | - | UY9_RS18970 | -
NGNDMAT: dimethylallyl-diphosphate:naringenin 8-dimethylallyltransferase | Dimethylallyl diphosphate + Naringenin <-> Flavaprenin + Diphosphate | cytosol | - | UY9_RS07135 | -
IPDPS: 1-hydroxy-2-methyl-2-(E)-butenyl 4-diphosphate reductase (ipdp) | 1-hydroxy-2-methyl-2-(E)-butenyl 4-diphosphate + H+ + NADH -> H2O + Isopentenyl diphosphate + NAD+ | cytosol | 1.17.1.2 | UY9_RS02340 or AAHT65_RS19990 | -
GGTT: geranylgeranyltranstransferase | 2-trans,6-trans,10-trans-geranylgeranyl diphosphate(3-) + Isopentenyl diphosphate -> all-trans-Pentaprenyl diphosphate + Diphosphate | cytosol | 2.5.1.81 | (UY9_RS03950 or WP_004429757.1) or UY9_RS03940 | -
PPTT: trans-pentaprenyltranstransferase | Isopentenyl diphosphate + all-trans-Pentaprenyl diphosphate -> all-trans-Hexaprenyl diphosphate + Diphosphate | cytosol | 2.5.1.90 | (UY9_RS03950 or WP_004429757.1) or UY9_RS03940 | -
HEXTT: trans-hexaprenyltranstransferase | all-trans-Hexaprenyl diphosphate + Isopentenyl diphosphate -> all-trans-Heptaprenyl diphosphate + Diphosphate | cytosol | 2.5.1.30 | (WP_004429757.1 or UY9_RS03950) and UY9_RS03940 | -
HETT: all-trans-Heptaprenyltransferase | all-trans-Heptaprenyl diphosphate + Isopentenyl diphosphate -> all-trans-Octaprenyl diphosphate + Diphosphate | cytosol | 2.5.1.90 | - | -
IPDPS2: isopentenyl-diphosphateNAD(P)+ oxidoreductase | 1-hydroxy-2-methyl-2-(E)-butenyl 4-diphosphate + H+ + NADPH -> H2O + Isopentenyl diphosphate + NADP+ | cytosol | 1.17.1.2 | AAHT65_RS19990 or UY9_RS02340 | -
GGT: geranylgeranyltransferase | 2 2-trans,6-trans,10-trans-geranylgeranyl diphosphate(3-) <-> Prephytoene diphosphate + Diphosphate | cytosol | 2.5.1.32 | WP_003327661.1 or UY9_RS12755 | -
PPHTDK: geranylgeranyltransferase | Prephytoene diphosphate <-> Phytoene + Diphosphate | cytosol | 2.5.1.32 | UY9_RS12755 or WP_003327661.1 | -
PPHTDT: geranylgeranyltransferase | Prephytoene diphosphate <-> 15-cis-Phytoene + Diphosphate | cytosol | 2.5.1.32 | UY9_RS12755 or WP_003327661.1 | -
PCYSOR: S-prenyl-L-cysteine:oxygen oxidoreductase | H2O + O2 + Prenyl-L-cysteine -> L-cysteine + Hydrogen peroxide + Prenal | cytosol | - | WP_003325719.1 | -